gapfilled_cpd03422_c0 (C-CoMP-STC/GEM-mit1002): D-Alanine metabolism
Organism: an organism or community that the file does not name
3 reactions and 3 genes.
The model file names no subsystems; reactions are grouped by the subsystem or pathway that their identifiers have in BiGG, VMH, KEGG or MetaCyc, so a group may be only a fragment of its pathway.

1. alanine racemase (rxn00283_c0), EC 5.1.1.1
   L-Alanine <=> D-Alanine  (cytosol)
   Genes: 527

2. D-Alanine:2-oxoglutarate aminotransferase (rxn00849_c0), EC 2.6.1.21
   2-Oxoglutarate + D-Alanine <=> Pyruvate + D-Glutamate  (cytosol)
   Genes: 2211

3. D-AlanineD-Alanine ligase (ADP-forming) (rxn00851_c0), EC 6.3.2.4
   ATP + 2 D-Alanine => ADP + Phosphate + H+ + Ala-Ala  (cytosol)
   Genes: 2920